Pentose and glucuronate interconversions in Veillonella dispar
Subsystem of 39778.0 (lanl/friendlyNets), a genome-scale metabolic model of Veillonella dispar. It holds 3 reactions and 3 genes.
The model file names no subsystems; reactions are grouped by the subsystem or pathway that their identifiers have in BiGG, VMH, KEGG or MetaCyc, so a group may be only a fragment of its pathway.

reaction | equation | compartment | EC | gene rule | PMID
UTP:alpha-D-glucose-1-phosphate uridylyltransferase | Glucose-1-phosphate + UTP => PPi + UDP-glucose | cytosol | 2.7.7.9 | VEG93847.1 | -
UDP-glucose:NAD+ 6-oxidoreductase | 2 NAD + UDP-glucose + H2O <=> 2 NADH + UDPglucuronate + 3 H+ | cytosol | 1.1.1.22 | VEG93811.1 | -
L-Arabitol:NADP+ 1-oxidoreductase | L-Lyxitol + NADP <=> L-Arabinose + NADPH + H+ | cytosol | 1.1.1.21 | VEG94333.1 | -

Genes: VEG93811.1, VEG93847.1, VEG94333.1